One subsystem of model (SysBioChalmers/EnzymeConstrained_humanModels), a genome-scale metabolic model of Homo sapiens: 2696 reactions and 572 genes (part 5 of 15).

622. HMR_5723
   alanine [cytosol] + leucine [extracellular] + Na+ [extracellular] => alanine [extracellular] + leucine [cytosol] + Na+ [cytosol]
   Genes: SLC7A6
   Evidence: PMID 14770309, 14770310

623. HMR_5611
   alanine [extracellular] + Na+ [extracellular] + proline [cytosol] => alanine [cytosol] + Na+ [cytosol] + proline [extracellular]
   Genes: SLC7A6 or SLC7A5
   Evidence: PMID 14770309, 14770310

624. HMR_5738
   alanine [cytosol] + Na+ [extracellular] + proline [extracellular] => alanine [extracellular] + Na+ [cytosol] + proline [cytosol]
   Genes: SLC7A6
   Evidence: PMID 14770309, 14770310

625. HMR_5612
   alanine [extracellular] + asparagine [cytosol] + Na+ [extracellular] => alanine [cytosol] + asparagine [extracellular] + Na+ [cytosol]
   Genes: SLC7A6 or SLC1A5
   Evidence: PMID 14770309, 14770310

626. HMR_5753
   alanine [cytosol] + asparagine [extracellular] + Na+ [extracellular] => alanine [extracellular] + asparagine [cytosol] + Na+ [cytosol]
   Genes: SLC7A6 or SLC1A5
   Evidence: PMID 14770309, 14770310

627. HMR_5613
   alanine [extracellular] + Na+ [extracellular] + valine [cytosol] => alanine [cytosol] + Na+ [cytosol] + valine [extracellular]
   Genes: SLC7A6 or SLC7A5
   Evidence: PMID 14770309, 14770310

628. HMR_5768
   alanine [cytosol] + Na+ [extracellular] + valine [extracellular] => alanine [extracellular] + Na+ [cytosol] + valine [cytosol]
   Genes: SLC7A6
   Evidence: PMID 14770309, 14770310

629. HMR_5614
   alanine [extracellular] + Na+ [extracellular] + threonine [cytosol] => alanine [cytosol] + Na+ [cytosol] + threonine [extracellular]
   Genes: SLC7A6 or SLC1A5 or SLC1A4
   Evidence: PMID 14770309, 14770310

630. HMR_5783
   alanine [cytosol] + Na+ [extracellular] + threonine [extracellular] => alanine [extracellular] + Na+ [cytosol] + threonine [cytosol]
   Genes: SLC7A6 or SLC1A5 or SLC1A4
   Evidence: PMID 14770309, 14770310

631. HMR_5615
   alanine [extracellular] + homoserine [cytosol] + Na+ [extracellular] => alanine [cytosol] + homoserine [extracellular] + Na+ [cytosol]
   Genes: SLC7A6 or SLC7A5
   Evidence: PMID 14770309, 14770310

632. HMR_5798
   alanine [cytosol] + homoserine [extracellular] + Na+ [extracellular] => alanine [extracellular] + homoserine [cytosol] + Na+ [cytosol]
   Genes: SLC7A6
   Evidence: PMID 14770309, 14770310

633. HMR_5616
   alanine [extracellular] + isoleucine [cytosol] + Na+ [extracellular] => alanine [cytosol] + isoleucine [extracellular] + Na+ [cytosol]
   Genes: SLC7A6 or SLC7A5
   Evidence: PMID 14770309, 14770310

634. HMR_5813
   alanine [cytosol] + isoleucine [extracellular] + Na+ [extracellular] => alanine [extracellular] + isoleucine [cytosol] + Na+ [cytosol]
   Genes: SLC7A6
   Evidence: PMID 14770309, 14770310

635. HMR_5832
   alanine [extracellular] + lysine [cytosol] + Na+ [extracellular] => alanine [cytosol] + lysine [extracellular] + Na+ [cytosol]
   Genes: SLC7A6
   Evidence: PMID 14770309, 14770310

636. HMR_5908
   alanine [cytosol] + lysine [extracellular] => alanine [extracellular] + lysine [cytosol]
   Genes: SLC7A9 or SLC7A6 or SLC3A1
   Evidence: PMID 14770309, 14770310

637. HMR_5833
   alanine [extracellular] + arginine [cytosol] + Na+ [extracellular] => alanine [cytosol] + arginine [extracellular] + Na+ [cytosol]
   Genes: SLC7A6
   Evidence: PMID 14770309, 14770310

638. HMR_5924
   alanine [cytosol] + arginine [extracellular] => alanine [extracellular] + arginine [cytosol]
   Genes: SLC7A9 or SLC7A6 or SLC3A1
   Evidence: PMID 14770309, 14770310

639. HMR_5834
   alanine [extracellular] + Na+ [extracellular] + ornithine [cytosol] => alanine [cytosol] + Na+ [cytosol] + ornithine [extracellular]
   Genes: SLC7A6
   Evidence: PMID 14770309, 14770310

640. HMR_5940
   alanine [cytosol] + ornithine [extracellular] => alanine [extracellular] + ornithine [cytosol]
   Genes: SLC7A9 or SLC7A6 or SLC3A1
   Evidence: PMID 14770309, 14770310

641. HMR_5835
   alanine [extracellular] + histidine [cytosol] + Na+ [extracellular] => alanine [cytosol] + histidine [extracellular] + Na+ [cytosol]
   Genes: SLC7A6
   Evidence: PMID 14770309, 14770310

642. HMR_5956
   alanine [cytosol] + histidine [extracellular] => alanine [extracellular] + histidine [cytosol]
   Genes: SLC7A9 or SLC7A6 or SLC3A1
   Evidence: PMID 14770309, 14770310

643. HMR_5836
   alanine [extracellular] + citrulline [cytosol] + Na+ [extracellular] => alanine [cytosol] + citrulline [extracellular] + Na+ [cytosol]
   Genes: SLC7A6
   Evidence: PMID 14770309, 14770310

644. HMR_5972
   alanine [cytosol] + citrulline [extracellular] => alanine [extracellular] + citrulline [cytosol]
   Genes: SLC7A9 or SLC7A6 or SLC3A1
   Evidence: PMID 14770309, 14770310

645. HMR_6372
   alanine [extracellular] + H+ [extracellular] => alanine [cytosol] + H+ [cytosol]
   Genes: SLC36A1 or SLC36A4 or SLC36A3 or SLC36A2
   Evidence: PMID 12748860

646. L-Alanine Reversible Transport via Proton Symport, Lysosomal
   alanine [lysosome] + H+ [lysosome] <=> alanine [cytosol] + H+ [cytosol]
   Genes: SLC36A1
   Evidence: PMID 11390972, 11959859

647. Hydrolysis of Alanylalanine
   H2O + D-Alanyl-D-Alanine <=> 2 alanine  (cytosol)
   Genes: CNDP2 or CNDP1
   Evidence: PMID 6993048, 4919261, 20178671, 12473676

648. Transport of L-Cystine in Exchange of L-Alanine by B0, +At Transporter
   alanine [cytosol] + cystine [extracellular] => alanine [extracellular] + cystine [cytosol]
   Genes: SLC7A9 or SLC3A1
   Evidence: PMID 10958334, 19184091, 18195088, 11546643

649. HMR 9605
   alanine [extracellular] + H+ [cytosol] + Na+ [extracellular] => alanine [cytosol] + H+ [extracellular] + Na+ [cytosol]
   Genes: SLC38A5

650. Transport of Alanine by Y+Lat1 Or Y+Lat2 with Symporter of H
   alanine [extracellular] + arginine [cytosol] + H+ [extracellular] => alanine [cytosol] + arginine [extracellular] + H+ [cytosol]
   Genes: SLC7A6 or SLC7A7 or SLC3A2
   Evidence: PMID 11546643, 18195088

651. HMR_5068
   arginine [extracellular] => arginine [cytosol]
   Genes: SLC7A2 or SLC38A4 or SLC7A1 or SLC7A3
   Evidence: PMID 17466261, 7718542, 10049700, 10072483, 10391915, 10574970, 11004451, 11311135, 11389679, 11557028, 11564694, 11742812, 11827462, 12117417, 12824232, 14574404, 14770310, 7690540, 9751058, 9759917, 12883891, 16288981, 1904693, 4424190, 6432599, 9868191, 15465786, 16082501

652. HMR_5578
   arginine [cytosol] + lysine [extracellular] <=> arginine [extracellular] + lysine [cytosol]
   Genes: SLC7A6 or SLC7A5 or SLC3A2
   Evidence: PMID 14770309, 14770310

653. HMR_5582
   arginine [cytosol] + ornithine [extracellular] <=> arginine [extracellular] + ornithine [cytosol]
   Genes: SLC7A6 or SLC7A5
   Evidence: PMID 14770309, 14770310

654. HMR_5583
   arginine [cytosol] + histidine [extracellular] <=> arginine [extracellular] + histidine [cytosol]
   Genes: SLC7A6 or SLC7A5
   Evidence: PMID 14770309, 14770310

655. HMR_5584
   arginine [cytosol] + citrulline [extracellular] <=> arginine [extracellular] + citrulline [cytosol]
   Genes: SLC7A6 or SLC7A5
   Evidence: PMID 14770309, 14770310

656. HMR_5923
   arginine [extracellular] + glycine [cytosol] => arginine [cytosol] + glycine [extracellular]
   Genes: SLC7A9 or SLC7A6 or SLC3A1
   Evidence: PMID 14770309, 14770310

657. HMR_5828
   arginine [cytosol] + glycine [extracellular] + Na+ [extracellular] => arginine [extracellular] + glycine [cytosol] + Na+ [cytosol]
   Genes: SLC7A6
   Evidence: PMID 14770309, 14770310

658. HMR_5925
   arginine [extracellular] + glutamine [cytosol] => arginine [cytosol] + glutamine [extracellular]
   Genes: SLC7A9 or SLC7A6 or SLC3A1
   Evidence: PMID 14770309, 14770310

659. HMR_5838
   arginine [cytosol] + glutamine [extracellular] + Na+ [extracellular] => arginine [extracellular] + glutamine [cytosol] + Na+ [cytosol]
   Genes: SLC7A6
   Evidence: PMID 14770309, 14770310

660. HMR_5926
   arginine [extracellular] + serine [cytosol] => arginine [cytosol] + serine [extracellular]
   Genes: SLC7A9 or SLC7A6 or SLC3A1
   Evidence: PMID 14770309, 14770310

661. HMR_5843
   arginine [cytosol] + Na+ [extracellular] + serine [extracellular] => arginine [extracellular] + Na+ [cytosol] + serine [cytosol]
   Genes: SLC7A6
   Evidence: PMID 14770309, 14770310

662. HMR_5927
   arginine [extracellular] + methionine [cytosol] => arginine [cytosol] + methionine [extracellular]
   Genes: SLC7A9 or SLC7A6 or SLC3A1
   Evidence: PMID 14770309, 14770310

663. HMR_5848
   arginine [cytosol] + methionine [extracellular] + Na+ [extracellular] => arginine [extracellular] + methionine [cytosol] + Na+ [cytosol]
   Genes: SLC7A6
   Evidence: PMID 14770309, 14770310

664. HMR_5928
   arginine [extracellular] + tryptophan [cytosol] => arginine [cytosol] + tryptophan [extracellular]
   Genes: SLC7A9 or SLC7A6 or SLC3A1
   Evidence: PMID 14770309, 14770310

665. HMR_5853
   arginine [cytosol] + Na+ [extracellular] + tryptophan [extracellular] => arginine [extracellular] + Na+ [cytosol] + tryptophan [cytosol]
   Genes: SLC7A6
   Evidence: PMID 14770309, 14770310

666. HMR_5929
   arginine [extracellular] + phenylalanine [cytosol] => arginine [cytosol] + phenylalanine [extracellular]
   Genes: SLC7A9 or SLC7A6 or SLC3A1
   Evidence: PMID 14770309, 14770310

667. HMR_5858
   arginine [cytosol] + Na+ [extracellular] + phenylalanine [extracellular] => arginine [extracellular] + Na+ [cytosol] + phenylalanine [cytosol]
   Genes: SLC7A6
   Evidence: PMID 14770309, 14770310

668. HMR_5930
   arginine [extracellular] + tyrosine [cytosol] => arginine [cytosol] + tyrosine [extracellular]
   Genes: SLC7A9 or SLC7A6 or SLC3A1
   Evidence: PMID 14770309, 14770310

669. HMR_5863
   arginine [cytosol] + Na+ [extracellular] + tyrosine [extracellular] => arginine [extracellular] + Na+ [cytosol] + tyrosine [cytosol]
   Genes: SLC7A6
   Evidence: PMID 14770309, 14770310

670. HMR_5931
   arginine [extracellular] + cysteine [cytosol] => arginine [cytosol] + cysteine [extracellular]
   Genes: SLC7A9 or SLC7A6 or SLC3A1
   Evidence: PMID 14770309, 14770310

671. HMR_5868
   arginine [cytosol] + cysteine [extracellular] + Na+ [extracellular] => arginine [extracellular] + cysteine [cytosol] + Na+ [cytosol]
   Genes: SLC7A6
   Evidence: PMID 14770309, 14770310

672. HMR_5932
   arginine [extracellular] + leucine [cytosol] => arginine [cytosol] + leucine [extracellular]
   Genes: SLC7A9 or SLC7A6 or SLC3A1
   Evidence: PMID 14770309, 14770310

673. HMR_5873
   arginine [cytosol] + leucine [extracellular] + Na+ [extracellular] => arginine [extracellular] + leucine [cytosol] + Na+ [cytosol]
   Genes: SLC7A6 or SLC7A7 or SLC3A2
   Evidence: PMID 14770309, 14770310

674. HMR_5933
   arginine [extracellular] + proline [cytosol] => arginine [cytosol] + proline [extracellular]
   Genes: SLC7A9 or SLC7A6 or SLC3A1
   Evidence: PMID 14770309, 14770310

675. HMR_5878
   arginine [cytosol] + Na+ [extracellular] + proline [extracellular] => arginine [extracellular] + Na+ [cytosol] + proline [cytosol]
   Genes: SLC7A6
   Evidence: PMID 14770309, 14770310

676. HMR_5934
   arginine [extracellular] + asparagine [cytosol] => arginine [cytosol] + asparagine [extracellular]
   Genes: SLC7A9 or SLC7A6 or SLC3A1
   Evidence: PMID 14770309, 14770310

677. HMR_5883
   arginine [cytosol] + asparagine [extracellular] + Na+ [extracellular] => arginine [extracellular] + asparagine [cytosol] + Na+ [cytosol]
   Genes: SLC7A6
   Evidence: PMID 14770309, 14770310

678. HMR_5935
   arginine [extracellular] + valine [cytosol] => arginine [cytosol] + valine [extracellular]
   Genes: SLC7A9 or SLC7A6 or SLC3A1
   Evidence: PMID 14770309, 14770310

679. HMR_5888
   arginine [cytosol] + Na+ [extracellular] + valine [extracellular] => arginine [extracellular] + Na+ [cytosol] + valine [cytosol]
   Genes: SLC7A6
   Evidence: PMID 14770309, 14770310

680. HMR_5936
   arginine [extracellular] + threonine [cytosol] => arginine [cytosol] + threonine [extracellular]
   Genes: SLC7A9 or SLC7A6 or SLC3A1
   Evidence: PMID 14770309, 14770310

681. HMR_5893
   arginine [cytosol] + Na+ [extracellular] + threonine [extracellular] => arginine [extracellular] + Na+ [cytosol] + threonine [cytosol]
   Genes: SLC7A6
   Evidence: PMID 14770309, 14770310

682. HMR_5937
   arginine [extracellular] + homoserine [cytosol] => arginine [cytosol] + homoserine [extracellular]
   Genes: SLC7A9 or SLC7A6 or SLC3A1
   Evidence: PMID 14770309, 14770310

683. HMR_5898
   arginine [cytosol] + homoserine [extracellular] + Na+ [extracellular] => arginine [extracellular] + homoserine [cytosol] + Na+ [cytosol]
   Genes: SLC7A6
   Evidence: PMID 14770309, 14770310

684. HMR_5938
   arginine [extracellular] + isoleucine [cytosol] => arginine [cytosol] + isoleucine [extracellular]
   Genes: SLC7A9 or SLC7A6 or SLC3A1
   Evidence: PMID 14770309, 14770310

685. HMR_5903
   arginine [cytosol] + isoleucine [extracellular] + Na+ [extracellular] => arginine [extracellular] + isoleucine [cytosol] + Na+ [cytosol]
   Genes: SLC7A6
   Evidence: PMID 14770309, 14770310

686. HMR_8629
   arginine [extracellular] + Na+ [extracellular] => arginine [cytosol] + Na+ [cytosol]
   Genes: SLC6A14

687. HMR_6299
   arginine [cytosol] + lysine [mitochondria] + H+ [inner mitochondria] => arginine [mitochondria] + H+ [mitochondria] + lysine [cytosol]
   Genes: SLC25A2
   Evidence: PMID 14598172

688. HMR_6300
   arginine [mitochondria] + lysine [cytosol] + H+ [inner mitochondria] => arginine [cytosol] + H+ [mitochondria] + lysine [mitochondria]
   Genes: SLC25A2
   Evidence: PMID 14598172

689. HMR_6308
   arginine [cytosol] + ornithine [mitochondria] + H+ [inner mitochondria] => arginine [mitochondria] + H+ [mitochondria] + ornithine [cytosol]
   Genes: SLC25A15 or SLC25A2
   Evidence: PMID 14598172

690. HMR_6307
   arginine [mitochondria] + ornithine [cytosol] + H+ [inner mitochondria] => arginine [cytosol] + H+ [mitochondria] + ornithine [mitochondria]
   Genes: SLC25A15 or SLC25A2
   Evidence: PMID 14598172

691. HMR_6310
   arginine [cytosol] + histidine [mitochondria] + H+ [inner mitochondria] => arginine [mitochondria] + H+ [mitochondria] + histidine [cytosol]
   Genes: SLC25A2
   Evidence: PMID 14598172

692. HMR_6309
   arginine [mitochondria] + H+ [cytosol] + histidine [cytosol] => arginine [cytosol] + H+ [mitochondria] + histidine [mitochondria]
   Genes: SLC25A2
   Evidence: PMID 14598172

693. HMR_6312
   arginine [cytosol] + citrulline [mitochondria] + H+ [inner mitochondria] => arginine [mitochondria] + citrulline [cytosol] + H+ [mitochondria]
   Genes: SLC25A2
   Evidence: PMID 14598172

694. HMR_6311
   arginine [mitochondria] + citrulline [cytosol] + H+ [cytosol] => arginine [cytosol] + citrulline [mitochondria] + H+ [mitochondria]
   Genes: SLC25A2
   Evidence: PMID 14598172

695. HMR_6323
   arginine [cytosol] + H+ [inner mitochondria] => arginine [mitochondria] + H+ [mitochondria]
   Genes: SLC25A15 or SLC25A2
   Evidence: PMID 14598172, 18406340

696. HMR_6324
   arginine [mitochondria] + H+ [cytosol] => arginine [cytosol] + H+ [mitochondria]
   Genes: SLC25A15 or SLC25A2
   Evidence: PMID 14598172, 8132483

697. Arginine Mitochondrial Transport via Ornithine Carrier, EC 4.3.2.1
   arginine [cytosol] + H+ [mitochondria] <=> arginine [mitochondria] + H+ [cytosol]
   Genes: SLC25A15 or SLC25A2
   Evidence: PMID 14598172

698. Transport of Glutamine by Y+Lat1 Or Y+Lat2 with Symporter of H
   arginine [cytosol] + glutamine [extracellular] + H+ [extracellular] => arginine [extracellular] + glutamine [cytosol] + H+ [cytosol]
   Genes: SLC7A6 or SLC7A7 or SLC3A2
   Evidence: PMID 11546643, 18195088

699. HMR_9592
   arginine [extracellular] + chloride [extracellular] + 2 Na+ [extracellular] => arginine [cytosol] + chloride [cytosol] + 2 Na+ [cytosol]
   Genes: SLC6A9 or SLC6A14

700. Transport of L-Histidine by Y+Lat1 Or Y+Lat2 Transporters
   arginine [cytosol] + histidine [extracellular] + Na+ [extracellular] => arginine [extracellular] + histidine [cytosol] + Na+ [cytosol]
   Genes: SLC7A6 or SLC7A7 or SLC3A2
   Evidence: PMID 11546643, 18195088

701. Arginine Transport by B0At3
   arginine [extracellular] + chloride [extracellular] + Na+ [extracellular] => arginine [cytosol] + chloride [cytosol] + Na+ [cytosol]
   Genes: CLTRN or SLC6A18

702. Transport of Histidine by Y+Lat1 Or Y+Lat2 with Symporter of H
   arginine [cytosol] + H+ [extracellular] + histidine [extracellular] => arginine [extracellular] + H+ [cytosol] + histidine [cytosol]
   Genes: SLC7A6 or SLC7A7 or SLC3A2
   Evidence: PMID 11546643, 18195088

703. Putrescine Export via Putrescine/Arginine Exchanger, EC 3.6.3.44
   arginine [extracellular] + putrescine [cytosol] => arginine [cytosol] + putrescine [extracellular]
   Genes: SLC7A7 or SLC3A2

704. Transport of Leucine by Y+Lat1 Or Y+Lat2 with Symporter of H
   arginine [cytosol] + H+ [extracellular] + leucine [extracellular] => arginine [extracellular] + H+ [cytosol] + leucine [cytosol]
   Genes: SLC7A6 or SLC7A7 or SLC3A2
   Evidence: PMID 11546643, 18195088

705. Transport by Y+Lat-2 into Extracellular Space
   arginine [extracellular] + N1-acetylspermidine [cytosol] => arginine [cytosol] + N1-acetylspermidine [extracellular]
   Genes: SLC7A6 or SLC3A2
   Evidence: PMID 18660501

706. Transport of Methionine by Y+Lat1 Or Y+Lat2 with Symporter of H
   arginine [cytosol] + H+ [extracellular] + methionine [extracellular] => arginine [extracellular] + H+ [cytosol] + methionine [cytosol]
   Genes: SLC7A6 or SLC7A7 or SLC3A2
   Evidence: PMID 11546643, 18195088

707. HMR_5073
   methionine [cytosol] => methionine [extracellular]
   Genes: SLC7A2 or SLC7A8 or SLC7A5 or SLC36A1 or SLC7A1 or SLC43A1 or SLC7A7 or SLC7A3 or SLC43A2 or SLC3A2
   Evidence: PMID 12930836, 16288981, 911815, 10049700, 10574970, 11389679, 11557028, 11564694, 12824232, 14574404

708. HMR_5324
   methionine [extracellular] + Na+ [extracellular] => methionine [cytosol] + Na+ [cytosol]
   Genes: SLC6A15 or SLC38A1 or SLC38A2 or SLC38A4 or SLC6A19 or SLC22A5 or SLC6A14
   Evidence: PMID 12845534

709. HMR_5461
   glycine [cytosol] + methionine [extracellular] <=> glycine [extracellular] + methionine [cytosol]
   Genes: SLC7A5
   Evidence: PMID 14770309, 14770310

710. HMR_5076
   glycine [extracellular] => glycine [cytosol]
   Genes: SLC7A2 or SLC7A8 or SLC7A5 or SLC36A1 or SLC7A10 or SLC7A1 or SLC43A1 or SLC7A7 or SLC6A18 or SLC7A3 or SLC43A2 or SLC3A2
   Evidence: PMID 12930836, 16288981, 911815, 10049700, 10574970, 11389679, 11557028, 11564694, 12824232, 14574404

711. HMR_5459
   glutamine [cytosol] + glycine [extracellular] <=> glutamine [extracellular] + glycine [cytosol]
   Genes: SLC7A5
   Evidence: PMID 14770309, 14770310

712. HMR_5078
   glutamine [cytosol] <=> glutamine [extracellular]
   Genes: SLC7A2 or SLC7A8 or SLC7A5 or SLC36A1 or SLC7A1 or SLC43A1 or SLC7A7 or SLC7A3 or SLC43A2 or SLC3A2
   Evidence: PMID 12930836, 16288981, 911815, 10049700, 10574970, 11389679, 11557028, 11564694, 12824232, 14574404

713. HMR_5308
   glutamine [extracellular] + Na+ [extracellular] => glutamine [cytosol] + Na+ [cytosol]
   Genes: SLC6A15 or SLC1A5 or SLC38A1 or SLC38A2 or SLC38A4 or SLC6A19 or SLC6A14
   Evidence: PMID 12845534, 10823827, 11452978, 15632147

714. HMR_5487
   glutamine [cytosol] + serine [extracellular] <=> glutamine [extracellular] + serine [cytosol]
   Genes: SLC7A5 or SLC7A10 or SLC3A2
   Evidence: PMID 14770309, 14770310

715. HMR_5310
   glutamine [extracellular] + H+ [cytosol] + 2 Na+ [extracellular] => glutamine [cytosol] + H+ [extracellular] + 2 Na+ [cytosol]
   Genes: SLC38A5 or SLC38A3

716. HMR_5488
   glutamine [cytosol] + methionine [extracellular] <=> glutamine [extracellular] + methionine [cytosol]
   Genes: SLC7A5
   Evidence: PMID 14770309, 14770310

717. HMR_5489
   glutamine [cytosol] + tryptophan [extracellular] <=> glutamine [extracellular] + tryptophan [cytosol]
   Genes: SLC7A5
   Evidence: PMID 14770309, 14770310

718. HMR_5490
   glutamine [cytosol] + phenylalanine [extracellular] <=> glutamine [extracellular] + phenylalanine [cytosol]
   Genes: SLC7A5
   Evidence: PMID 14770309, 14770310

719. HMR_5491
   glutamine [cytosol] + tyrosine [extracellular] <=> glutamine [extracellular] + tyrosine [cytosol]
   Genes: SLC7A5
   Evidence: PMID 14770309, 14770310

720. HMR_5492
   cysteine [cytosol] + glutamine [extracellular] <=> cysteine [extracellular] + glutamine [cytosol]
   Genes: SLC7A5 or SLC7A10 or SLC3A2
   Evidence: PMID 14770309, 14770310

721. HMR_5084
   cysteine [extracellular] => cysteine [cytosol]
   Genes: SLC7A2 or SLC7A8 or SLC7A5 or SLC36A1 or SLC7A10 or SLC7A1 or SLC43A1 or SLC7A7 or SLC7A3 or SLC43A2 or SLC3A2
   Evidence: PMID 12930836, 16288981, 911815, 10049700, 10574970, 11389679, 11557028, 11564694, 12824232, 14574404

722. HMR_5465
   cysteine [cytosol] + glycine [extracellular] <=> cysteine [extracellular] + glycine [cytosol]
   Genes: SLC7A8 or SLC7A5 or SLC3A2
   Evidence: PMID 14770309, 14770310

723. HMR_5504
   cysteine [cytosol] + serine [extracellular] <=> cysteine [extracellular] + serine [cytosol]
   Genes: SLC7A5
   Evidence: PMID 14770309, 14770310

724. HMR_5515
   cysteine [cytosol] + methionine [extracellular] <=> cysteine [extracellular] + methionine [cytosol]
   Genes: SLC7A5
   Evidence: PMID 14770309, 14770310

725. HMR_5525
   cysteine [cytosol] + tryptophan [extracellular] <=> cysteine [extracellular] + tryptophan [cytosol]
   Genes: SLC7A5
   Evidence: PMID 14770309, 14770310

726. HMR_5534
   cysteine [cytosol] + phenylalanine [extracellular] <=> cysteine [extracellular] + phenylalanine [cytosol]
   Genes: SLC7A5 or ABCA1
   Evidence: PMID 14770309, 14770310

727. HMR_5542
   cysteine [cytosol] + tyrosine [extracellular] <=> cysteine [extracellular] + tyrosine [cytosol]
   Genes: SLC7A5
   Evidence: PMID 14770309, 14770310

728. HMR_5550
   cysteine [extracellular] + leucine [cytosol] => cysteine [cytosol] + leucine [extracellular]
   Genes: SLC7A9 or SLC3A1
   Evidence: PMID 14770309, 14770310

729. HMR_5551
   cysteine [cytosol] + proline [extracellular] <=> cysteine [extracellular] + proline [cytosol]
   Genes: SLC7A5
   Evidence: PMID 14770309, 14770310

730. HMR_5552
   asparagine [cytosol] + cysteine [extracellular] <=> asparagine [extracellular] + cysteine [cytosol]
   Genes: SLC7A5
   Evidence: PMID 14770309, 14770310

731. HMR_5088
   asparagine [extracellular] => asparagine [cytosol]
   Genes: SLC7A2 or SLC7A8 or SLC7A5 or SLC36A1 or SLC7A1 or SLC43A1 or SLC7A7 or SLC7A3 or SLC43A2 or SLC3A2
   Evidence: PMID 12930836, 16288981, 911815, 10049700, 10574970, 11389679, 11557028, 11564694, 12824232, 14574404

732. HMR_5468
   asparagine [cytosol] + glycine [extracellular] <=> asparagine [extracellular] + glycine [cytosol]
   Genes: SLC7A5
   Evidence: PMID 14770309, 14770310

733. HMR_5311
   asparagine [extracellular] + Na+ [extracellular] => asparagine [cytosol] + Na+ [cytosol]
   Genes: SLC6A15 or SLC38A1 or SLC38A2 or SLC38A4 or SLC6A14
   Evidence: PMID 12845534, 10823827, 11452978, 15632147

734. HMR_5495
   asparagine [cytosol] + glutamine [extracellular] <=> asparagine [extracellular] + glutamine [cytosol]
   Genes: SLC7A5
   Evidence: PMID 14770309, 14770310

735. HMR_5313
   asparagine [extracellular] + H+ [cytosol] + 2 Na+ [extracellular] => asparagine [cytosol] + H+ [extracellular] + 2 Na+ [cytosol]
   Genes: SLC38A5 or SLC38A3

736. HMR_5507
   asparagine [cytosol] + serine [extracellular] <=> asparagine [extracellular] + serine [cytosol]
   Genes: SLC7A5
   Evidence: PMID 14770309, 14770310

737. HMR_5518
   asparagine [cytosol] + methionine [extracellular] <=> asparagine [extracellular] + methionine [cytosol]
   Genes: SLC7A5
   Evidence: PMID 14770309, 14770310

738. HMR_5528
   asparagine [cytosol] + tryptophan [extracellular] <=> asparagine [extracellular] + tryptophan [cytosol]
   Genes: SLC7A5 or ABCA1
   Evidence: PMID 14770309, 14770310

739. HMR_5537
   asparagine [cytosol] + phenylalanine [extracellular] <=> asparagine [extracellular] + phenylalanine [cytosol]
   Genes: SLC7A5 or ABCA1
   Evidence: PMID 14770309, 14770310

740. HMR_5545
   asparagine [cytosol] + tyrosine [extracellular] <=> asparagine [extracellular] + tyrosine [cytosol]
   Genes: SLC7A5
   Evidence: PMID 14770309, 14770310

741. HMR_5558
   asparagine [cytosol] + leucine [extracellular] <=> asparagine [extracellular] + leucine [cytosol]
   Genes: SLC7A5
   Evidence: PMID 14770309, 14770310

742. HMR_5563
   asparagine [cytosol] + proline [extracellular] <=> asparagine [extracellular] + proline [cytosol]
   Genes: SLC7A5
   Evidence: PMID 14770309, 14770310

743. HMR_5568
   asparagine [cytosol] + valine [extracellular] <=> asparagine [extracellular] + valine [cytosol]
   Genes: SLC7A5
   Evidence: PMID 14770309, 14770310

744. HMR_5569
   asparagine [cytosol] + threonine [extracellular] <=> asparagine [extracellular] + threonine [cytosol]
   Genes: SLC7A5
   Evidence: PMID 14770309, 14770310

745. HMR_5570
   asparagine [cytosol] + homoserine [extracellular] <=> asparagine [extracellular] + homoserine [cytosol]
   Genes: SLC7A5
   Evidence: PMID 14770309, 14770310

746. HMR_5571
   asparagine [cytosol] + isoleucine [extracellular] <=> asparagine [extracellular] + isoleucine [cytosol]
   Genes: SLC7A5
   Evidence: PMID 14770309, 14770310

747. HMR_5752
   asparagine [extracellular] + glycine [cytosol] + Na+ [extracellular] => asparagine [cytosol] + glycine [extracellular] + Na+ [cytosol]
   Genes: SLC7A6
   Evidence: PMID 14770309, 14770310

748. HMR_5597
   asparagine [cytosol] + glycine [extracellular] + Na+ [extracellular] => asparagine [extracellular] + glycine [cytosol] + Na+ [cytosol]
   Genes: SLC7A6 or SLC7A5
   Evidence: PMID 14770309, 14770310

749. HMR_5754
   asparagine [extracellular] + glutamine [cytosol] + Na+ [extracellular] => asparagine [cytosol] + glutamine [extracellular] + Na+ [cytosol]
   Genes: SLC7A6 or SLC1A5
   Evidence: PMID 14770309, 14770310

750. HMR_5627
   asparagine [cytosol] + glutamine [extracellular] + Na+ [extracellular] => asparagine [extracellular] + glutamine [cytosol] + Na+ [cytosol]
   Genes: SLC7A6 or SLC1A5
   Evidence: PMID 14770309, 14770310

751. HMR_5755
   asparagine [extracellular] + Na+ [extracellular] + serine [cytosol] => asparagine [cytosol] + Na+ [cytosol] + serine [extracellular]
   Genes: SLC7A6 or SLC1A5
   Evidence: PMID 14770309, 14770310

752. HMR_5642
   asparagine [cytosol] + Na+ [extracellular] + serine [extracellular] => asparagine [extracellular] + Na+ [cytosol] + serine [cytosol]
   Genes: SLC7A6 or SLC1A5
   Evidence: PMID 14770309, 14770310

753. HMR_5756
   asparagine [extracellular] + methionine [cytosol] + Na+ [extracellular] => asparagine [cytosol] + methionine [extracellular] + Na+ [cytosol]
   Genes: SLC7A6
   Evidence: PMID 14770309, 14770310

754. HMR_5657
   asparagine [cytosol] + methionine [extracellular] + Na+ [extracellular] => asparagine [extracellular] + methionine [cytosol] + Na+ [cytosol]
   Genes: SLC7A6 or SLC7A5
   Evidence: PMID 14770309, 14770310

755. HMR_5757
   asparagine [extracellular] + Na+ [extracellular] + tryptophan [cytosol] => asparagine [cytosol] + Na+ [cytosol] + tryptophan [extracellular]
   Genes: SLC7A6
   Evidence: PMID 14770309, 14770310

756. HMR_5672
   asparagine [cytosol] + Na+ [extracellular] + tryptophan [extracellular] => asparagine [extracellular] + Na+ [cytosol] + tryptophan [cytosol]
   Genes: SLC7A6 or SLC7A5
   Evidence: PMID 14770309, 14770310

757. HMR_5758
   asparagine [extracellular] + Na+ [extracellular] + phenylalanine [cytosol] => asparagine [cytosol] + Na+ [cytosol] + phenylalanine [extracellular]
   Genes: SLC7A6
   Evidence: PMID 14770309, 14770310

758. HMR_5687
   asparagine [cytosol] + Na+ [extracellular] + phenylalanine [extracellular] => asparagine [extracellular] + Na+ [cytosol] + phenylalanine [cytosol]
   Genes: SLC7A6
   Evidence: PMID 14770309, 14770310

759. HMR_5759
   asparagine [extracellular] + Na+ [extracellular] + tyrosine [cytosol] => asparagine [cytosol] + Na+ [cytosol] + tyrosine [extracellular]
   Genes: SLC7A6
   Evidence: PMID 14770309, 14770310

760. HMR_5702
   asparagine [cytosol] + Na+ [extracellular] + tyrosine [extracellular] => asparagine [extracellular] + Na+ [cytosol] + tyrosine [cytosol]
   Genes: SLC7A6
   Evidence: PMID 14770309, 14770310

761. HMR_5760
   asparagine [extracellular] + cysteine [cytosol] + Na+ [extracellular] => asparagine [cytosol] + cysteine [extracellular] + Na+ [cytosol]
   Genes: SLC7A6 or SLC1A5
   Evidence: PMID 14770309, 14770310

762. HMR_5717
   asparagine [cytosol] + cysteine [extracellular] + Na+ [extracellular] => asparagine [extracellular] + cysteine [cytosol] + Na+ [cytosol]
   Genes: SLC7A6 or SLC1A5 or SLC1A4
   Evidence: PMID 14770309, 14770310

763. HMR_5761
   asparagine [extracellular] + leucine [cytosol] + Na+ [extracellular] => asparagine [cytosol] + leucine [extracellular] + Na+ [cytosol]
   Genes: SLC7A6
   Evidence: PMID 14770309, 14770310

764. HMR_5732
   asparagine [cytosol] + leucine [extracellular] + Na+ [extracellular] => asparagine [extracellular] + leucine [cytosol] + Na+ [cytosol]
   Genes: SLC7A6
   Evidence: PMID 14770309, 14770310

765. HMR_5762
   asparagine [extracellular] + Na+ [extracellular] + proline [cytosol] => asparagine [cytosol] + Na+ [cytosol] + proline [extracellular]
   Genes: SLC7A6
   Evidence: PMID 14770309, 14770310

766. HMR_5747
   asparagine [cytosol] + Na+ [extracellular] + proline [extracellular] => asparagine [extracellular] + Na+ [cytosol] + proline [cytosol]
   Genes: SLC7A6
   Evidence: PMID 14770309, 14770310

767. HMR_5763
   asparagine [extracellular] + Na+ [extracellular] + valine [cytosol] => asparagine [cytosol] + Na+ [cytosol] + valine [extracellular]
   Genes: SLC7A6
   Evidence: PMID 14770309, 14770310

768. HMR_5778
   asparagine [cytosol] + Na+ [extracellular] + valine [extracellular] => asparagine [extracellular] + Na+ [cytosol] + valine [cytosol]
   Genes: SLC7A6
   Evidence: PMID 14770309, 14770310

769. HMR_5764
   asparagine [extracellular] + Na+ [extracellular] + threonine [cytosol] => asparagine [cytosol] + Na+ [cytosol] + threonine [extracellular]
   Genes: SLC7A6 or SLC1A5
   Evidence: PMID 14770309, 14770310

770. HMR_5793
   asparagine [cytosol] + Na+ [extracellular] + threonine [extracellular] => asparagine [extracellular] + Na+ [cytosol] + threonine [cytosol]
   Genes: SLC7A6 or SLC1A5
   Evidence: PMID 14770309, 14770310

771. HMR_5765
   asparagine [extracellular] + homoserine [cytosol] + Na+ [extracellular] => asparagine [cytosol] + homoserine [extracellular] + Na+ [cytosol]
   Genes: SLC7A6
   Evidence: PMID 14770309, 14770310

772. HMR_5808
   asparagine [cytosol] + homoserine [extracellular] + Na+ [extracellular] => asparagine [extracellular] + homoserine [cytosol] + Na+ [cytosol]
   Genes: SLC7A6
   Evidence: PMID 14770309, 14770310

773. HMR_5766
   asparagine [extracellular] + isoleucine [cytosol] + Na+ [extracellular] => asparagine [cytosol] + isoleucine [extracellular] + Na+ [cytosol]
   Genes: SLC7A6
   Evidence: PMID 14770309, 14770310

774. HMR_5823
   asparagine [cytosol] + isoleucine [extracellular] + Na+ [extracellular] => asparagine [extracellular] + isoleucine [cytosol] + Na+ [cytosol]
   Genes: SLC7A6
   Evidence: PMID 14770309, 14770310

775. HMR_5882
   asparagine [extracellular] + lysine [cytosol] + Na+ [extracellular] => asparagine [cytosol] + lysine [extracellular] + Na+ [cytosol]
   Genes: SLC7A6
   Evidence: PMID 14770309, 14770310

776. HMR_5918
   asparagine [cytosol] + lysine [extracellular] => asparagine [extracellular] + lysine [cytosol]
   Genes: SLC7A9 or SLC7A6 or SLC3A1
   Evidence: PMID 14770309, 14770310

777. HMR_5884
   asparagine [extracellular] + Na+ [extracellular] + ornithine [cytosol] => asparagine [cytosol] + Na+ [cytosol] + ornithine [extracellular]
   Genes: SLC7A6
   Evidence: PMID 14770309, 14770310

778. HMR_5950
   asparagine [cytosol] + ornithine [extracellular] => asparagine [extracellular] + ornithine [cytosol]
   Genes: SLC7A9 or SLC7A6 or SLC3A1
   Evidence: PMID 14770309, 14770310

779. HMR_5885
   asparagine [extracellular] + histidine [cytosol] + Na+ [extracellular] => asparagine [cytosol] + histidine [extracellular] + Na+ [cytosol]
   Genes: SLC7A6
   Evidence: PMID 14770309, 14770310

780. HMR_5966
   asparagine [cytosol] + histidine [extracellular] => asparagine [extracellular] + histidine [cytosol]
   Genes: SLC7A9 or SLC7A6 or SLC3A1
   Evidence: PMID 14770309, 14770310

781. HMR_5886
   asparagine [extracellular] + citrulline [cytosol] + Na+ [extracellular] => asparagine [cytosol] + citrulline [extracellular] + Na+ [cytosol]
   Genes: SLC7A6
   Evidence: PMID 14770309, 14770310

782. HMR_5982
   asparagine [cytosol] + citrulline [extracellular] => asparagine [extracellular] + citrulline [cytosol]
   Genes: SLC7A9 or SLC7A6 or SLC3A1
   Evidence: PMID 14770309, 14770310

783. HMR_6382
   asparagine [extracellular] + H+ [cytosol] + Na+ [extracellular] => asparagine [cytosol] + H+ [extracellular] + Na+ [cytosol]
   Genes: SLC38A5 or SLC38A1 or SLC38A2 or SLC38A4 or SLC6A14
   Evidence: PMID 12845534

784. HMR_5096
   asparagine [cytosol] => asparagine [mitochondria]
   Evidence: PMID 11452978

785. Transport of L-Asparagine by Atb0 Transporter
   asparagine [extracellular] + chloride [extracellular] + 2 Na+ [extracellular] => asparagine [cytosol] + chloride [cytosol] + 2 Na+ [cytosol]
   Genes: SLC6A14
   Evidence: PMID 18195088

786. Asparagine Transport by B0At3
   asparagine [extracellular] + chloride [extracellular] + Na+ [extracellular] => asparagine [cytosol] + chloride [cytosol] + Na+ [cytosol]
   Genes: CLTRN or SLC6A18

787. HMR_4849
   citrulline [cytosol] <=> citrulline [extracellular]
   Genes: SLC7A2
   Evidence: PMID 14770310, 11004451, 15465786, 16082501, 17466261, 7718542, 10049700, 10072483, 10391915, 10574970, 11311135, 11389679, 11557028, 11564694, 11742812, 11827462, 12117417, 12824232, 14574404, 7690540, 9751058, 9759917, 12883891, 16288981, 1904693, 4424190, 6432599, 9868191

788. HMR_5581
   citrulline [cytosol] + lysine [extracellular] <=> citrulline [extracellular] + lysine [cytosol]
   Genes: SLC7A6 or SLC7A5
   Evidence: PMID 14770309, 14770310

789. HMR_5586
   citrulline [cytosol] + histidine [extracellular] <=> citrulline [extracellular] + histidine [cytosol]
   Genes: SLC7A6 or SLC7A5
   Evidence: PMID 14770309, 14770310

790. HMR_5971
   citrulline [extracellular] + glycine [cytosol] => citrulline [cytosol] + glycine [extracellular]
   Genes: SLC7A9 or SLC7A6 or SLC3A1
   Evidence: PMID 14770309, 14770310

791. HMR_5831
   citrulline [cytosol] + glycine [extracellular] + Na+ [extracellular] => citrulline [extracellular] + glycine [cytosol] + Na+ [cytosol]
   Genes: SLC7A6
   Evidence: PMID 14770309, 14770310

792. HMR_5973
   citrulline [extracellular] + glutamine [cytosol] => citrulline [cytosol] + glutamine [extracellular]
   Genes: SLC7A9 or SLC7A6 or SLC3A1
   Evidence: PMID 14770309, 14770310

793. HMR_5841
   citrulline [cytosol] + glutamine [extracellular] + Na+ [extracellular] => citrulline [extracellular] + glutamine [cytosol] + Na+ [cytosol]
   Genes: SLC7A6
   Evidence: PMID 14770309, 14770310

794. HMR_5974
   citrulline [extracellular] + serine [cytosol] => citrulline [cytosol] + serine [extracellular]
   Genes: SLC7A9 or SLC7A6 or SLC3A1
   Evidence: PMID 14770309, 14770310

795. HMR_5846
   citrulline [cytosol] + Na+ [extracellular] + serine [extracellular] => citrulline [extracellular] + Na+ [cytosol] + serine [cytosol]
   Genes: SLC7A6
   Evidence: PMID 14770309, 14770310

796. HMR_5975
   citrulline [extracellular] + methionine [cytosol] => citrulline [cytosol] + methionine [extracellular]
   Genes: SLC7A9 or SLC7A6 or SLC3A1
   Evidence: PMID 14770309, 14770310

797. HMR_5851
   citrulline [cytosol] + methionine [extracellular] + Na+ [extracellular] => citrulline [extracellular] + methionine [cytosol] + Na+ [cytosol]
   Genes: SLC7A6
   Evidence: PMID 14770309, 14770310

Subsystem: Transport reactions